One subsystem of 487514.18 (emmamglass/ProbioticsAndWomensHealth), a genome-scale metabolic model of Mycobacterium kyorinense: 7 reactions and 6 genes.
The model file names no subsystems; reactions are grouped by the subsystem or pathway that their identifiers have in BiGG, VMH, KEGG or MetaCyc, so a group may be only a fragment of its pathway.
The model names genes by KEGG entries, such as mnv:MNVI_33530. These are probably homologs, not this organism's own genes.

1. 5-fluoromuconolactone lactonohydrolase, EC 3.1.1.45
   5-Fluoromuconolactone + H2O <-> F- + 2 H+ + Maleylacetate  (cytosol)
   Genes: mnv:MNVI_33530 or dpg:DESPIGER_0862 or kal:KALB_5842 or tpx:Turpa_0281 or mnv:MNVI_43040

2. 4-fluoromuconolactone lactonohydrolase, EC 3.1.1.45
   4-Fluoromuconolactone + H2O <-> 2 H+ + F- + Maleylacetate  (cytosol)
   Genes: mnv:MNVI_33530 or dpg:DESPIGER_0862 or kal:KALB_5842 or tpx:Turpa_0281 or mnv:MNVI_43040

3. 4-fluorobenzoate,NADH:oxygen oxidoreductase (1,2-hydroxylating), EC 1.14.12.10
   4-Fluorobenzoate + NADH + O2 + H+ <-> 4-Fluorocyclohexadiene-cis,cis-1,2-diol-1-carboxylate + NAD  (cytosol)
   Genes: bge:BC1002_5951

4. 2-fluorobenzoate,NADH:oxygen oxidoreductase (1,2-hydroxylating), EC 1.14.12.10
   2-Fluorobenzoate + NADH + O2 + H+ <-> 2-Fluorocyclohexadiene-cis,cis-1,2-diol-1-carboxylate + NAD  (cytosol)
   Genes: bge:BC1002_5951

5. 3-fluorobenzoate,NADH:oxygen oxidoreductase (1,2-hydroxylating), EC 1.14.12.10
   3-Fluorobenzoate + NADH + O2 + H+ <-> 3-Fluorocyclohexadiene-cis,cis-1,2-diol-1-carboxylate + NAD  (cytosol)
   Genes: bge:BC1002_5951

6. 2-fluorobenzoate,NADH:oxygen oxidoreductase (1,2-hydroxylating), EC 1.14.12.10
   NADH + O2 + H+ + 2-Fluorobenzoate <-> 6-Fluorocyclohexadiene-cis,cis-1,2-diol-1-carboxylate + NAD  (cytosol)
   Genes: bge:BC1002_5951

7. 3-fluorobenzoate,NADH:oxygen oxidoreductase (1,2-hydroxylating), EC 1.14.12.10
   NADH + O2 + H+ + 3-Fluorobenzoate <-> 5-Fluorocyclohexadiene-cis,cis-1,2-diol-1-carboxylate + NAD  (cytosol)
   Genes: bge:BC1002_5951

Genes: mnv:MNVI_33530, dpg:DESPIGER_0862, kal:KALB_5842, tpx:Turpa_0281, mnv:MNVI_43040, bge:BC1002_5951

Subsystem: Fluorobenzoate degradation